M6_S346.asm1 (Gibbons-Lab/2023_cdiff_venturelli): Stickland Reaction
Organism: an organism or community that the file does not name
6 reactions and 8 genes.
The model file names no subsystems; reactions are grouped by the subsystem or pathway that their identifiers have in BiGG, VMH, KEGG or MetaCyc, so a group may be only a fragment of its pathway.

- 2-Oxoglutarate + D-Alanine <-> D-Glutamate + Pyruvate in the cytosol. D-alanine transaminase (EC 2.6.1.21), encoded by M6_S346_k141_94_244.
- (S)-3-Methyl-2-oxopentanoate + CoA + 4 H+ + NAD+ -> CO2 + 2-methylbutanoyl-CoA + NADH in the cytosol. OIVD2E, no gene assigned.
- Glycine betaine + Phosphate + Reduced thioredoxin + H+ -> Acetyl phosphate + H2O + Trimethylamine + Oxidized thioredoxin in the cytosol. SR5, encoded by (M6_S346_k141_59_46 and M6_S346_k141_59_50 and M6_S346_k141_59_55) or (M6_S346_k141_59_47 and M6_S346_k141_59_49 and M6_S346_k141_59_55).
- 3-Methyl-2-oxobutanoate + CoA + Oxidized ferredoxin -> CO2 + Reduced ferredoxin + H+ + Isobutyryl-CoA in the cytosol. VOR2bE, encoded by M6_S346_k141_0_100.
- Isobutyryl-CoA + Phosphate -> CoA + Isobutanoylphosphate in the cytosol. PIBT, encoded by M6_S346_k141_0_104.
- ADP + H+ + Isobutanoylphosphate -> ATP + Isobutyric acid in the cytosol. SR3, no gene assigned.